Reduced_model_CF_WT_P2_Bio142 (LewisLabUCSD/iCHO3K): GLYCEROLIPID METABOLISM
Organism: an organism or community that the file does not name
7 reactions and 19 genes.

reaction | equation | compartment | EC | gene rule | PMID
Glyceraldehyde oxidoreductase (NADP) | nicotinamide adenine dinucleotide phosphate + glycerol ⇌ proton + nicotinamide adenine dinucleotide phosphate - reduced + d-glyceraldehyde | cytosol | - | Akr1a1 or Akr1b1 or Akr1b8 | -
1-acylglycerol-3-phosphate O-acyltransferase 1 | rtotal2coa c + lysophosphatidic acid → coenzyme a + phosphatidate(2-) | cytosol | - | Agpat1 or Agpat2 or Agpat3 or Agpat4 or Agpat5 or Gpat4 | -
phosphatidic acid phosphatase | h2o + phosphatidate(2-) → phosphate + Diacylglycerol | cytosol | - | Plpp3 or Plpp1 or Plpp2 or Plpp5 | -
diacylglycerol acyltransferase | Diacylglycerol + rtotal3coa c → coenzyme a + triglyceride | cytosol | - | Dgat2 or Dgat1 | -
Triacylglycerol Lipase | h2o + triglyceride → proton + Diacylglycerol + r total 3 position | cytosol | - | Lpl or Pnpla3 or Pnpla2 | -
dihydroxyacetone phosphate acyltransferase | dihydroxyacetone phosphate + rtotalcoa c → coenzyme a + Dihydroxyacetone phosphate acyl ester | cytosol | - | Gnpat | -
dihydroxyacetone phosphate acyltransferase | dihydroxyacetone phosphate + rtotalcoa → coenzyme a + Dihydroxyacetone phosphate acyl ester | peroxisome | - | Gnpat | -